The Consensus Genome-Scale Metabolic Model of Yeast (hongzhonglu/digital_cell_course): Starch and sucrose metabolism
Organism: Saccharomyces cerevisiae S288C
7 reactions and 19 genes.

1. 1,3-beta-glucan synthase (r_0005), EC 2.4.1.34
   UDP-D-glucose [cytoplasm] -> (1->3)-beta-D-glucan [cell envelope] + H+ [cytoplasm] + UDP [cytoplasm]
   Genes: (RHO1 [YPR165W] and FKS1 [YLR342W]) or (RHO1 [YPR165W] and GSC2 [YGR032W]) or (RHO1 [YPR165W] and FKS3 [YMR306W])
   Evidence: PMID 7649185
   Note: MetaNetX ID curated (PR #220)

2. 1,6-beta-glucan synthase (r_0006)
   UDP-D-glucose [cytoplasm] -> (1->6)-beta-D-glucan [cell envelope] + H+ [cytoplasm] + UDP [cytoplasm]
   Genes: SKN1 [YGR143W] or KRE6 [YPR159W]
   Evidence: PMID 8321211

3. alpha,alpha-trehalose-phosphate synthase (UDP-forming) (r_0195), EC 2.4.1.15, 3.1.3.12
   D-glucose 6-phosphate + UDP-D-glucose -> alpha,alpha-trehalose 6-phosphate + H+ + UDP  (cytoplasm)
   Genes: (TPS1 [YBR126C] and TPS2 [YDR074W] and TSL1 [YML100W]) or (TPS1 [YBR126C] and TPS2 [YDR074W] and TPS3 [YMR261C])
   Evidence: PMID 21623372
   Note: MetaNetX ID curated (PR #220)

4. trehalose-phosphatase (r_1051), EC 2.4.1.15, 3.1.3.12
   alpha,alpha-trehalose 6-phosphate + H2O -> phosphate + trehalose  (cytoplasm)
   Genes: (TPS1 [YBR126C] and TPS2 [YDR074W] and TSL1 [YML100W]) or (TPS1 [YBR126C] and TPS2 [YDR074W] and TPS3 [YMR261C])
   Evidence: PMID 21623372

5. exo-1,3-beta-glucan glucohydrase (r_0370), EC 3.2.1.58, 3.2.1.6
   (1->3)-beta-D-glucan + H2O -> D-glucose  (extracellular)
   Genes: EXG2 [YDR261C] or BGL2 [YGR282C] or EXG1 [YLR300W] or DSE4 [YNR067C] or SPR1 [YOR190W]
   Evidence: PMID 8458852

6. glycogen (starch) synthase (r_0510), EC 2.4.1.11, 2.4.1.186
   UDP-D-glucose -> glycogen + H+ + UDP  (cytoplasm)
   Genes: (GSY1 [YFR015C] and GLG2 [YJL137C]) or (GSY1 [YFR015C] and GLG1 [YKR058W]) or (GLG2 [YJL137C] and GSY2 [YLR258W]) or (GLG1 [YKR058W] and GSY2 [YLR258W])
   Evidence: PMID 8900126
   Note: MetaNetX ID curated (PR #220) | model.S(610,399) curated (PR #222)

7. alpha-glucosidase (r_4378), EC 3.2.1.20
   H2O + 6-O-alpha-D-glucopyranosyl-D-fructofuranose -> D-fructose + D-glucose  (cytoplasm)
   Note: added after the Biolog update (PR #149); sabiork:11700;6-O-alpha-D-glucopyranosyl-D-fructofuranose_C Source

Genes: RHO1, FKS1, GSC2, FKS3, SKN1, KRE6, TPS1, TPS2, TSL1, TPS3, EXG2, BGL2, EXG1, DSE4, SPR1, GSY1, GLG2, GLG1, GSY2